Cardiolipin Biosynthesis CL(22:6(4Z,7Z,10Z,13Z,16Z,19Z)/16:1(9Z)/22:5(4Z,7Z,10Z,13Z,16Z)/18:2(9Z,12Z)) (SMP0237266)

Organism: Homo sapiens
Category: Metabolite Pathway / Metabolic

Summary:
Cardiolipin (CL) is an important component of the inner mitochondrial membrane where it constitutes about 20% of the total lipid composition. It is essential for the optimal function of numerous enzymes that are involved in mitochondrial energy metabolism (Wikipedia). Cardiolipin biosynthesis occurs mainly in the mitochondria, but there also exists an alternative synthesis route for CDP-diacylglycerol that takes place in the endoplasmic reticulum. This second route may supplement this pathway. All membrane-localized enzymes are coloured dark green in the image. First, dihydroxyacetone phosphate (or glycerone phosphate) from glycolysis is used by the cytosolic enzyme glycerol-3-phosphate dehydrogenase [NAD(+)] to synthesize sn-glycerol 3-phosphate. Second, the mitochondrial outer membrane enzyme glycerol-3-phosphate acyltransferase esterifies an acyl-group to the sn-1 position of sn-glycerol 3-phosphate to form 1-acyl-sn-glycerol 3-phosphate (lysophosphatidic acid or LPA). Third, the enzyme 1-acyl-sn-glycerol-3-phosphate acyltransferase converts LPA into phosphatidic acid (PA or 1,2-diacyl-sn-glycerol 3-phosphate) by esterifying an acyl-group to the sn-2 position of the glycerol backbone. PA is then transferred to the inner mitochondrial membrane to continue cardiolipin synthesis. Fourth, magnesium-dependent phosphatidate cytidylyltransferase catalyzes the conversion of PA into CDP-diacylglycerol. Fifth, CDP-diacylglycerol--glycerol-3-phosphate 3-phosphatidyltransferase synthesizes phosphatidylglycerophosphate (PGP). Sixth, phosphatidylglycerophosphatase and protein-tyrosine phosphatase dephosphorylates PGP to form phosphatidylglycerol (PG). Last, cardiolipin synthase catalyzes the synthesis of cardiolipin by transferring a phosphatidyl group from a second CDP-diacylglycerol to PG. It requires a divalent metal cation cofactor.

Reactions among these elements:
1. Dihydroxyacetone phosphate + NADH => Glycerol 3-phosphate + NAD; catalysed by Glycerol-3-phosphate dehydrogenase [NAD(+)], cytoplasmic (GPD1)
2. Docosahexaenoyl-CoA + Glycerol 3-phosphate => Coenzyme A + LysoPA(22:6(4Z,7Z,10Z,13Z,16Z,19Z)/0:0); catalysed by Glycerol-3-phosphate acyltransferase (GPAM)
3. LysoPA(22:6(4Z,7Z,10Z,13Z,16Z,19Z)/0:0) + Palmitoleyl-CoA => PA(22:6(4Z,7Z,10Z,13Z,16Z,19Z)/16:1(9Z)) + Coenzyme A; catalysed by 1-Acyl-sn-glycerol-3-phosphate acyltransferase epsilon (AGPAT5)
4. Cytidine triphosphate + PA(22:6(4Z,7Z,10Z,13Z,16Z,19Z)/16:1(9Z)) => Pyrophosphate + CDP-DG(22:6(4Z,7Z,10Z,13Z,16Z,19Z)/16:1(9Z)); catalysed by Phosphatidate cytidylyltransferase 2 (CDS2)
5. CDP-DG(22:6(4Z,7Z,10Z,13Z,16Z,19Z)/16:1(9Z)) + Glycerol 3-phosphate => PGP(22:6(4Z,7Z,10Z,13Z,16Z,19Z)/16:1(9Z)) + Cytidine monophosphate; catalysed by CDP-diacylglycerol--glycerol-3-phosphate 3-phosphatidyltransferase, mitochondrial (PGS1)

Proteins:
Glycerol-3-phosphate dehydrogenase [NAD(+)], cytoplasmic (GPD1, P21695); 1-Acyl-sn-glycerol-3-phosphate acyltransferase epsilon (AGPAT5, Q9NUQ2); Phosphatidate cytidylyltransferase 2 (CDS2, O95674); CDP-diacylglycerol--glycerol-3-phosphate 3-phosphatidyltransferase, mitochondrial (PGS1, Q32NB8); Phosphatidylglycerophosphatase and protein-tyrosine phosphatase 1 (PTPMT1, Q8WUK0); Cardiolipin synthase (CRLS1, Q9UJA2); Glycerol-3-phosphate acyltransferase

Genes in the diagram:
GPAM

Metabolites:
CDP-DG(22:5(4Z,7Z,10Z,13Z,16Z)/18:2(9Z,12Z)); CDP-DG(22:6(4Z,7Z,10Z,13Z,16Z,19Z)/16:1(9Z)); Coenzyme A; Cytidine monophosphate; Cytidine triphosphate; Dihydroxyacetone phosphate; Docosahexaenoyl-CoA; Glycerol 3-phosphate; Hydrogen Ion; LysoPA(22:6(4Z,7Z,10Z,13Z,16Z,19Z)/0:0); NAD; NADH; PA(22:6(4Z,7Z,10Z,13Z,16Z,19Z)/16:1(9Z)); Palmitoleyl-CoA; PG(16:0/16:0); PGP(22:6(4Z,7Z,10Z,13Z,16Z,19Z)/16:1(9Z)); Phosphate; Pyrophosphate; Water

References:
PMID 16678169, PMID 21173190, PMID 22409430, PMID 16460752, PMID 24549054, PMID 7772607, PMID 14702039, PMID 17974005